Novobiocin biosynthesis in Mycobacterium tuberculosis CTRI-2
Subsystem of Path2Models BMID000000142585, a genome-scale metabolic model of Mycobacterium tuberculosis CTRI-2. It holds 2 reactions and 4 genes.
The model assigns no subsystems; reactions are grouped by the KEGG pathway of their KEGG reaction, so a group may be only a fragment of its pathway. Arrows are two-way because the pipeline did not curate directions.

1. L-tyrosine:2-oxoglutarate aminotransferase (MNXR32524_i), EC 2.6.1.1, 2.6.1.5, 2.6.1.57, 2.6.1.9
   2-oxoglutarate + L-tyrosine zwitterion ⇌ 3-(4-hydroxyphenyl)pyruvate + L-glutamate  (intracellular)
   Genes: MTCTRI2_1627 or MTCTRI2_2267 or MTCTRI2_3850

2. Prephenate:NAD+ oxidoreductase(decarboxylating) (MNXR4402_i), EC 1.3.1.12, 1.3.1.43, 1.3.1.52
   prephenate + NAD(+) ⇌ NADH(2-) + CO(2) + 3-(4-hydroxyphenyl)pyruvate  (intracellular)
   Genes: MTCTRI2_3828